Cardiolipin Biosynthesis CL(16:0/20:5(5Z,8Z,11Z,14Z,17Z)/18:1(9Z)/22:6(4Z,7Z,10Z,13Z,16Z,19Z)) (SMP0207616)

Organism: Homo sapiens
Category: Metabolic

Summary
Cardiolipin (CL) is an important component of the inner mitochondrial membrane where it constitutes about 20% of the total lipid composition. It is essential for the optimal function of numerous enzymes that are involved in mitochondrial energy metabolism (Wikipedia). Cardiolipin biosynthesis occurs mainly in the mitochondria, but there also exists an alternative synthesis route for CDP-diacylglycerol that takes place in the endoplasmic reticulum. This second route may supplement this pathway. All membrane-localized enzymes are coloured dark green in the image. First, dihydroxyacetone phosphate (or glycerone phosphate) from glycolysis is used by the cytosolic enzyme glycerol-3-phosphate dehydrogenase [NAD(+)] to synthesize sn-glycerol 3-phosphate. Second, the mitochondrial outer membrane enzyme glycerol-3-phosphate acyltransferase esterifies an acyl-group to the sn-1 position of sn-glycerol 3-phosphate to form 1-acyl-sn-glycerol 3-phosphate (lysophosphatidic acid or LPA). Third, the enzyme 1-acyl-sn-glycerol-3-phosphate acyltransferase converts LPA into phosphatidic acid (PA or 1,2-diacyl-sn-glycerol 3-phosphate) by esterifying an acyl-group to the sn-2 position of the glycerol backbone. PA is then transferred to the inner mitochondrial membrane to continue cardiolipin synthesis. Fourth, magnesium-dependent phosphatidate cytidylyltransferase catalyzes the conversion of PA into CDP-diacylglycerol. Fifth, CDP-diacylglycerol--glycerol-3-phosphate 3-phosphatidyltransferase synthesizes phosphatidylglycerophosphate (PGP). Sixth, phosphatidylglycerophosphatase and protein-tyrosine phosphatase dephosphorylates PGP to form phosphatidylglycerol (PG). Last, cardiolipin synthase catalyzes the synthesis of cardiolipin by transferring a phosphatidyl group from a second CDP-diacylglycerol to PG. It requires a divalent metal cation cofactor.

Proteins
Glycerol-3-phosphate dehydrogenase [NAD(+)], cytoplasmic (GPD1, P21695); 1-Acyl-sn-glycerol-3-phosphate acyltransferase epsilon (AGPAT5, Q9NUQ2); Phosphatidate cytidylyltransferase 2 (CDS2, O95674); CDP-diacylglycerol--glycerol-3-phosphate 3-phosphatidyltransferase, mitochondrial (PGS1, Q32NB8); Phosphatidylglycerophosphatase and protein-tyrosine phosphatase 1 (PTPMT1, Q8WUK0); Cardiolipin synthase (CRLS1, Q9UJA2); Glycerol-3-phosphate acyltransferase

Genes in the diagram
GPAM

Metabolites
CDP-DG(16:0/20:5(5Z,8Z,11Z,14Z,17Z)); CDP-DG(18:1(9Z)/22:6(4Z,7Z,10Z,13Z,16Z,19Z)); Coenzyme A; Cytidine monophosphate; Cytidine triphosphate; Dihydroxyacetone phosphate; Eicosapentaenoyl-CoA; Glycerol 3-phosphate; Hydrogen Ion; LysoPA(16:0/0:0); NAD; NADH; PA(16:0/20:5(5Z,8Z,11Z,14Z,17Z)); PG(16:0/16:0); PGP(16:0/20:5(5Z,8Z,11Z,14Z,17Z)); Phosphate; Pyrophosphate; Water

Reactions among these elements
1. Dihydroxyacetone phosphate + NADH => Glycerol 3-phosphate + NAD; enzyme: Glycerol-3-phosphate dehydrogenase [NAD(+)], cytoplasmic (GPD1)
2. CDP-DG(16:0/20:5(5Z,8Z,11Z,14Z,17Z)) + Glycerol 3-phosphate => PGP(16:0/20:5(5Z,8Z,11Z,14Z,17Z)) + Cytidine monophosphate; enzyme: CDP-diacylglycerol--glycerol-3-phosphate 3-phosphatidyltransferase, mitochondrial
3. LysoPA(16:0/0:0) + Eicosapentaenoyl-CoA => Coenzyme A + PA(16:0/20:5(5Z,8Z,11Z,14Z,17Z)); enzyme: 1-Acyl-sn-glycerol-3-phosphate acyltransferase epsilon

References
PMID 16678169, PMID 21173190, PMID 22409430, PMID 16460752, PMID 24549054, PMID 7772607, PMID 14702039, PMID 17974005